L_lactis_3A (DriesClose/Validation-PaRMMoSaHN): threo-tetrahydrobiopterin biosynthesis
Organism: an organism or community that the file does not name
5 reactions and 1 gene.

- H2O + GTP -> 2 H+ + Formate + 7,8-Dihydroneopterin 3'-triphosphate in the cytosol. GTP 7,8-8,9-dihydrolase (EC 3.5.4.16), encoded by EABAIN_06155.
- H2O + Formamidopyrimidine nucleoside triphosphate <-> H+ + Formate + 2,5-Diaminopyrimidine nucleoside triphosphate in the cytosol. formamidopyrimidine nucleoside triphosphate amidohydrolase (EC 3.5.4.16), encoded by EABAIN_06155.
- 2,5-Diaminopyrimidine nucleoside triphosphate <-> 2,5-Diamino-6-(5'-triphosphoryl-3',4'-trihydroxy-2'-oxopentyl)- amino-4-oxopyrimidine in the cytosol. 2,5-Diaminopyrimidine nucleoside triphosphate mutase (EC 3.5.4.16), encoded by EABAIN_06155.
- 2,5-Diamino-6-(5'-triphosphoryl-3',4'-trihydroxy-2'-oxopentyl)- amino-4-oxopyrimidine -> H2O + 7,8-Dihydroneopterin 3'-triphosphate in the cytosol. 2-Amino-4-hydroxy-6-(erythro-1,2,3-trihydroxypropyl) dihydropteridine triphosphate hydrolase (EC 3.5.4.16), encoded by EABAIN_06155.
- H2O + GTP -> H+ + Formamidopyrimidine nucleoside triphosphate in the cytosol. GTP 8,9-hydrolase (EC 3.5.4.16), encoded by EABAIN_06155.